Glyoxylate and dicarboxylate metabolism in Dyella jiangningensis
Subsystem of KBase model GCF_000632805.1, a genome-scale metabolic model of Dyella jiangningensis. It holds 15 reactions and 21 genes.
The model file names no subsystems; reactions are grouped by the subsystem or pathway that their identifiers have in BiGG, VMH, KEGG or MetaCyc, so a group may be only a fragment of its pathway.

1. (R)-Glycerate:NAD+ oxidoreductase, EC 1.1.1.60
   NAD + Glycerate <=> NADH + H+ + Tartronate semialdehyde  (cytosol)
   Genes: CH75_RS20225 and CH75_RS03710
   KEGG R01745

2. hydroxypyruvate aldose-ketose-isomerase, EC 5.3.1.22
   Hydroxypyruvate <=> Tartronate semialdehyde  (cytosol)
   Genes: CH75_RS07750
   KEGG R01394

3. (R)-Glycerate:NADP+ oxidoreductase, EC 1.1.1.60
   NADP + Glycerate <=> NADPH + H+ + Tartronate semialdehyde  (cytosol)
   Genes: CH75_RS20225 and CH75_RS03710
   KEGG R01747

4. isocitrate glyoxylate-lyase (succinate-forming), EC 4.1.3.1
   Isocitrate <=> Succinate + Glyoxalate  (cytosol)
   Genes: CH75_RS18640
   KEGG R00479

5. Glycolate:NADP+ oxidoreductase, EC 1.1.1.26, 1.1.1.79
   NADP + Glycolate <=> NADPH + Glyoxalate + H+  (cytosol)
   Genes: CH75_RS11575
   KEGG R00465

6. Glycolate:NAD+ oxidoreductase, EC 1.1.1.26, 1.1.1.29, 1.1.99.14
   NAD + Glycolate <=> NADH + Glyoxalate + H+  (cytosol)
   Genes: CH75_RS11575
   KEGG R00717

7. aldehyde dehydrogenase (glyoxylate, NAD)
   H2O + NAD + Glyoxalate <=> NADH + 2 H+ + Oxalate  (cytosol)
   Genes: CH75_RS17560

8. 4-hydroxy-2-oxoglutarate glyoxylate-lyase (pyruvate-forming), EC 4.1.3.16, 4.1.3.42
   4-Hydroxy-2-oxoglutarate <=> Pyruvate + Glyoxalate  (cytosol)
   Genes: CH75_RS19220
   KEGG R00470

9. (R)-3-Hydroxybutanoyl-CoA:NADP+ oxidoreductase, EC 1.1.1.36
   NADP + (R)-3-Hydroxybutanoyl-CoA <=> NADPH + H+ + Acetoacetyl-CoA  (cytosol)
   Genes: CH75_RS04930 and CH75_RS03860
   KEGG R01977

10. hydrogen-peroxide:hydrogen-peroxide oxidoreductase, EC 1.11.1.21, 1.11.1.6
   2 H2O2 => 2 H2O + O2  (cytosol)
   Genes: CH75_RS11230 and CH75_RS03900
   KEGG R00009

11. 10-Formyltetrahydrofolate amidohydrolase, EC 3.5.1.10
   H2O + 10-Formyltetrahydrofolate => Formate + H+ + Tetrahydrofolate  (cytosol)
   Genes: CH75_RS03320
   KEGG R00944

12. Formate:NAD+ oxidoreductase, EC 1.17.1.9, 1.2.1.2
   NAD + Formate => NADH + CO2  (cytosol)
   Genes: (CH75_RS18025 and CH75_RS18020) or CH75_RS18010 or CH75_RS18015 or CH75_RS07670 or CH75_RS11900
   KEGG R00519

13. L-Glutamate:ferredoxin oxidoreductase (transaminating), EC 1.4.7.1
   2 L-Glutamate + 2 Oxidizedferredoxin <=> 2-Oxoglutarate + L-Glutamine + 2 H+ + 2 Reducedferredoxin  (cytosol)
   Genes: CH75_RS12880
   KEGG R00021

14. 2-Phosphoglycolate phosphohydrolase, EC 3.1.3.18
   H2O + 2-Phosphoglycolate => Phosphate + Glycolate  (cytosol)
   Genes: CH75_RS00755 and CH75_RS23245
   KEGG R01334

15. glycolaldehyde:NAD+ oxidoreductase, EC 1.2.1.21
   H2O + NAD + Glycolaldehyde => NADH + 2 H+ + Glycolate  (cytosol)
   KEGG R01333

Genes: CH75_RS20225, CH75_RS03710, CH75_RS18640, CH75_RS11575, CH75_RS07750, CH75_RS04930, CH75_RS03860, CH75_RS17560, CH75_RS11230, CH75_RS03900, CH75_RS19220, CH75_RS03320, CH75_RS12880, CH75_RS18025, CH75_RS18020, CH75_RS18010, CH75_RS18015, CH75_RS07670, CH75_RS11900, CH75_RS00755, CH75_RS23245